A KEGG organism pathway
Organism: Pectobacterium aroidearum (Prokaryotes > Bacteria > Enterobacteria > Pectobacterium) (part 5 of 9)
Projected from a reference pathway through KEGG orthologs, so not all of it need apply to this organism.

[Reaction sequence 59]
3. O-Phospho-L-serine <=> L-Serine. O-Phospho-L-serine + H2O <=> L-Serine + Orthophosphate (R00582, EC 3.1.3.3). Catalysed by phosphoserine phosphatase: serB (I2D83_19495).

[Reaction sequence 60]
1. Chorismate <=> Prephenate (R01715, EC 5.4.99.5). Catalysed by chorismate mutase: I2D83_15385; chorismate mutase / prephenate dehydratase: pheA (I2D83_05870); chorismate mutase / prephenate dehydrogenase: tyrA (I2D83_05865).
2. Prephenate <=> Phenylpyruvate. Prephenate <=> Phenylpyruvate + H2O + CO2 (R01373, EC 4.2.1.51). Catalysed by chorismate mutase / prephenate dehydratase: pheA.
3. Phenylpyruvate <=> L-Phenylalanine. L-Phenylalanine + 2-Oxoglutarate <=> Phenylpyruvate + L-Glutamate (R00694, EC 2.6.1.1, 2.6.1.57, 2.6.1.9). Catalysed by aspartate aminotransferase: I2D83_09765; histidinol-phosphate aminotransferase: hisC; aromatic-amino-acid transaminase: I2D83_04725.

[Reaction sequence 61]
1. Chorismate <=> Prephenate. Reaction R01715 (I2D83_15385, pheA, tyrA), as in step 1 of reaction sequence 60.
2. Prephenate <=> 3-(4-Hydroxyphenyl)pyruvate. Prephenate + NAD+ <=> 3-(4-Hydroxyphenyl)pyruvate + CO2 + NADH + H+ (R01728, EC 1.3.1.12). Catalysed by chorismate mutase / prephenate dehydrogenase: tyrA.
3. 3-(4-Hydroxyphenyl)pyruvate <=> L-Tyrosine. L-Tyrosine + 2-Oxoglutarate <=> 3-(4-Hydroxyphenyl)pyruvate + L-Glutamate (R00734, EC 2.6.1.1, 2.6.1.57, 2.6.1.9). Catalysed by aspartate aminotransferase: I2D83_09765; histidinol-phosphate aminotransferase: hisC; aromatic-amino-acid transaminase: I2D83_04725.

[Reaction sequence 62]
1. L-Glutamate <=> L-Glutamyl 5-phosphate. ATP + L-Glutamate <=> ADP + L-Glutamyl 5-phosphate (R00239, EC 2.7.2.11). Catalysed by glutamate 5-kinase: proB (I2D83_05440).
2. L-Glutamyl 5-phosphate <=> L-Glutamate 5-semialdehyde. L-Glutamate 5-semialdehyde + Orthophosphate + NADP+ <=> L-Glutamyl 5-phosphate + NADPH + H+ (R03313, EC 1.2.1.41). Catalysed by glutamate-5-semialdehyde dehydrogenase: proA (I2D83_05445).
3. L-Glutamate 5-semialdehyde <=> (S)-1-Pyrroline-5-carboxylate. L-Glutamate 5-semialdehyde <=> (S)-1-Pyrroline-5-carboxylate + H2O (R03314). Non-enzymatic.
4. (S)-1-Pyrroline-5-carboxylate <=> L-Proline. L-Proline + NADP+ <=> (S)-1-Pyrroline-5-carboxylate + NADPH + H+ (R01251, EC 1.5.1.2). Catalysed by pyrroline-5-carboxylate reductase: I2D83_04460.

[Reaction sequence 63]
1. Choline <=> Betaine aldehyde. Choline + Acceptor <=> Betaine aldehyde + Reduced acceptor (R01025, EC 1.1.99.1). Catalysed by choline dehydrogenase: betA (I2D83_13610).
2. Betaine aldehyde <=> Betaine. Betaine aldehyde + NAD+ + H2O <=> Betaine + NADH + 2 H+ (R02565, EC 1.2.1.8). Catalysed by betaine-aldehyde dehydrogenase: betB (I2D83_13615). Alternatively: Betaine aldehyde + NADP+ + H2O <=> Betaine + NADPH + 2 H+ (R02566, EC 1.2.1.8). Catalysed by betaine-aldehyde dehydrogenase: betB.

[Reaction sequence 64]
1. (S)-1-Pyrroline-5-carboxylate + Malonyl-CoA <=> (2S,5S)-trans-Carboxymethylproline. Malonyl-CoA + (S)-1-Pyrroline-5-carboxylate + H2O <=> CoA + (2S,5S)-trans-Carboxymethylproline + CO2 (R10485, EC 2.3.1.226). Catalysed by carboxymethylproline synthase: I2D83_01755.
2. (2S,5S)-trans-Carboxymethylproline <=> (3S,5S)-Carbapenam-3-carboxylic acid. ATP + (2S,5S)-trans-Carboxymethylproline <=> AMP + Diphosphate + (3S,5S)-Carbapenam-3-carboxylic acid (R10556, EC 6.3.3.6). Catalysed by carbapenam-3-carboxylate synthase: I2D83_01750.
3. (3S,5S)-Carbapenam-3-carboxylic acid <=> (5R)-Carbapen-2-em-3-carboxylate. (3S,5S)-Carbapenam-3-carboxylic acid + 2-Oxoglutarate + Oxygen <=> (5R)-Carbapen-2-em-3-carboxylate + Succinate + CO2 + H2O (R10415, EC 1.14.20.3). Catalysed by (5R)-carbapenem-3-carboxylate synthase: I2D83_01760.

[Reaction sequence 65]
1. Phosphatidate <=> CDP-diacylglycerol. CTP + Phosphatidate <=> Diphosphate + CDP-diacylglycerol (R01799, EC 2.7.7.41). Catalysed by phosphatidate cytidylyltransferase: cdsA (I2D83_17225).
2. CDP-diacylglycerol <=> Phosphatidylserine. CDP-diacylglycerol + L-Serine <=> CMP + Phosphatidylserine (R01800, EC 2.7.8.8). Catalysed by CDP-diacylglycerol---serine O-phosphatidyltransferase: pssA (I2D83_05155).
3. Phosphatidylserine <=> Phosphatidylethanolamine. Phosphatidylserine <=> Phosphatidylethanolamine + CO2 (R02055, EC 4.1.1.65). Catalysed by phosphatidylserine decarboxylase: psd (I2D83_02620).

[Reaction sequence 66]
1. Carbamoyl phosphate + L-Ornithine <=> L-Citrulline. Carbamoyl phosphate + L-Ornithine <=> Orthophosphate + L-Citrulline (R01398, EC 2.1.3.3). Catalysed by ornithine carbamoyltransferase: argF (I2D83_19940).
2. L-Citrulline + L-Aspartate <=> N-(L-Arginino)succinate. ATP + L-Citrulline + L-Aspartate <=> AMP + Diphosphate + N-(L-Arginino)succinate (R01954, EC 6.3.4.5). Catalysed by argininosuccinate synthase: argG (I2D83_21485).
3. N-(L-Arginino)succinate <=> L-Arginine + Fumarate. N-(L-Arginino)succinate <=> Fumarate + L-Arginine (R01086, EC 4.3.2.1). Catalysed by argininosuccinate lyase: argH (I2D83_21025).

[Reaction sequence 67]
1. D-Fructose 6-phosphate <=> D-Mannose 6-phosphate. D-Mannose 6-phosphate <=> D-Fructose 6-phosphate (R00772, EC 5.3.1.8). Catalysed by mannose-6-phosphate isomerase: manA (I2D83_11065).
2. D-Mannose 6-phosphate <=> D-Mannose 1-phosphate (R01818, EC 5.4.2.8). Catalysed by phosphomannomutase: cpsG (I2D83_15435).
3. D-Mannose 1-phosphate <=> GDP-mannose. GTP + D-Mannose 1-phosphate <=> Diphosphate + GDP-mannose (R00885, EC 2.7.7.13). Catalysed by mannose-1-phosphate guanylyltransferase: I2D83_15440.

[Reaction sequence 68]
1. L-Serine <=> O-Acetyl-L-serine. L-Serine + Acetyl-CoA <=> O-Acetyl-L-serine + CoA (R00586, EC 2.3.1.30). Catalysed by serine O-acetyltransferase: cysE (I2D83_21135).
2. O-Acetyl-L-serine + Hydrogen sulfide <=> L-Cysteine. O-Acetyl-L-serine + Hydrogen sulfide <=> L-Cysteine + Acetate (R00897, EC 2.5.1.47). Catalysed by cysteine synthase: I2D83_16695, cysK (I2D83_17930).

[Reaction sequence 69 (genes listed for only part of it)]
1. Dimethylallyl diphosphate + Isopentenyl diphosphate <=> Geranyl diphosphate. Dimethylallyl diphosphate + Isopentenyl diphosphate <=> Diphosphate + Geranyl diphosphate (R01658, EC 2.5.1.1). Catalysed by farnesyl diphosphate synthase: ispA (I2D83_16815).
2. Geranyl diphosphate + Isopentenyl diphosphate <=> trans,trans-Farnesyl diphosphate. Geranyl diphosphate + Isopentenyl diphosphate <=> Diphosphate + trans,trans-Farnesyl diphosphate (R02003, EC 2.5.1.10). Catalysed by farnesyl diphosphate synthase: ispA.
3. trans,trans-Farnesyl diphosphate + Isopentenyl diphosphate <=> Geranylgeranyl diphosphate. Reaction R02061. No gene is listed for this step.

[Reaction sequence 70]
1. L-Glutamate <=> gamma-L-Glutamyl-L-cysteine. ATP + L-Glutamate + L-Cysteine <=> ADP + Orthophosphate + gamma-L-Glutamyl-L-cysteine (R00894, EC 6.3.2.2). Catalysed by glutamate---cysteine ligase: I2D83_05795.
2. gamma-L-Glutamyl-L-cysteine <=> Glutathione. ATP + gamma-L-Glutamyl-L-cysteine + Glycine <=> ADP + Orthophosphate + Glutathione (R00497, EC 6.3.2.3). Catalysed by glutathione synthase: gshB (I2D83_03245).

[Reaction sequence 71]
1. Acetyl-CoA <=> Acetyl phosphate. Acetyl-CoA + Orthophosphate <=> CoA + Acetyl phosphate (R00230, EC 2.3.1.8). Catalysed by phosphate acetyltransferase: pta (I2D83_07505).
2. Acetyl phosphate <=> Acetate. ATP + Acetate <=> ADP + Acetyl phosphate (R00315, EC 2.7.2.1). Catalysed by acetate kinase: ackA (I2D83_07510).

[Reaction sequence 72]
1. Starch <=> D-Glucose 1-phosphate. Starch + Orthophosphate <=> Amylose + D-Glucose 1-phosphate (R02111, EC 2.4.1.1). Catalysed by glycogen phosphorylase: glgP (I2D83_01635), malP (I2D83_01665); 4-alpha-glucanotransferase: malQ (I2D83_01670); glycogen debranching enzyme: glgX (I2D83_01620).
2. D-Glucose 1-phosphate <=> D-Glucose 6-phosphate (R08639, EC 5.4.2.2). Catalysed by phosphoglucomutase: pgm (I2D83_15935).

[Reaction sequence 73]
1. L-Proline <=> (S)-1-Pyrroline-5-carboxylate. L-Proline + Quinone <=> (S)-1-Pyrroline-5-carboxylate + Hydroquinone (R01253, EC 1.5.5.2). Catalysed by RHH-type transcriptional regulator, proline utilization regulon repressor / proline dehydrogenase / delta 1-pyrroline-5-carboxylate dehydrogenase: putA (I2D83_01180).
2. (S)-1-Pyrroline-5-carboxylate <=> L-Glutamate 5-semialdehyde. L-Glutamate 5-semialdehyde <=> (S)-1-Pyrroline-5-carboxylate + H2O (R03314). Non-enzymatic.
3. L-Glutamate 5-semialdehyde <=> L-Glutamate. L-Glutamate 5-semialdehyde + NADP+ + H2O <=> L-Glutamate + NADPH + H+ (R13148, EC 1.2.1.88). Catalysed by RHH-type transcriptional regulator, proline utilization regulon repressor / proline dehydrogenase / delta 1-pyrroline-5-carboxylate dehydrogenase: putA.

[Reaction sequence 74]
1. UDP-N-acetyl-alpha-D-glucosamine <=> UDP-N-acetyl-D-mannosamine (R00420, EC 5.1.3.14). Catalysed by UDP-N-acetylglucosamine 2-epimerase (non-hydrolysing): wecB (I2D83_01225).
2. UDP-N-acetyl-D-mannosamine <=> UDP-N-acetyl-D-mannosaminouronate. UDP-N-acetyl-D-mannosamine + 2 NAD+ + H2O <=> UDP-N-acetyl-D-mannosaminouronate + 2 NADH + 2 H+ (R03317, EC 1.1.1.336). Catalysed by UDP-N-acetyl-D-mannosaminuronic acid dehydrogenase: wecC (I2D83_01230).

[Reaction sequence 75 (genes listed for only part of it)]
1. CO2 + D-Ribulose 1,5-bisphosphate <=> 3-Phospho-D-glycerate. Reaction R00024. No gene is listed for this step.
2. 3-Phospho-D-glycerate <=> 3-Phospho-D-glyceroyl phosphate. Reaction R01512 (pgk), as in step 7 of reaction sequence 12.
3. 3-Phospho-D-glyceroyl phosphate <=> D-Glyceraldehyde 3-phosphate. Reaction R01061 (gapA), as in step 6 of reaction sequence 12.
4. D-Glyceraldehyde 3-phosphate <=> Glycerone phosphate. Reaction R01015 (tpiA), as in step 5 of reaction sequence 12.
5. D-Glyceraldehyde 3-phosphate + Glycerone phosphate <=> D-Fructose 1,6-bisphosphate. Reaction R01068 (fbaA, I2D83_20225, I2D83_20230), as in step 4 of reaction sequence 12.
6. D-Fructose 1,6-bisphosphate <=> D-Fructose 6-phosphate. Reaction R00762 (glpX, fbp), as in step 8 of reaction sequence 22.
7. D-Fructose 6-phosphate + D-Glyceraldehyde 3-phosphate <=> D-Erythrose 4-phosphate + D-Xylulose 5-phosphate. Reaction R01067 (tkt), as in step 8 of reaction sequence 6.
8. D-Erythrose 4-phosphate + Glycerone phosphate <=> Sedoheptulose 1,7-bisphosphate. Sedoheptulose 1,7-bisphosphate <=> Glycerone phosphate + D-Erythrose 4-phosphate (R01829, EC 4.1.2.13). Catalysed by fructose-bisphosphate aldolase, class II: fbaA, I2D83_20225, I2D83_20230.
9. From the product of step 7: D-Erythrose 4-phosphate + D-Fructose 6-phosphate <=> Sedoheptulose 7-phosphate + D-Glyceraldehyde 3-phosphate. Reaction R08575 (tal), as in step 7 of reaction sequence 6.
10. From the product of step 8: Sedoheptulose 1,7-bisphosphate <=> Sedoheptulose 7-phosphate. Reaction R01845. No gene is listed for this step.
11. Sedoheptulose 7-phosphate + D-Glyceraldehyde 3-phosphate <=> D-Ribose 5-phosphate + D-Xylulose 5-phosphate. Reaction R01641 (tkt), as in step 6 of reaction sequence 6.
12. D-Ribose 5-phosphate <=> D-Ribulose 5-phosphate. Reaction R01056 (rpiA), as in step 5 of reaction sequence 6.
13. From the product of step 11: D-Xylulose 5-phosphate <=> D-Ribulose 5-phosphate. Reaction R01529 (rpe), as in step 4 of reaction sequence 6.
14. D-Ribulose 5-phosphate <=> D-Ribulose 1,5-bisphosphate. ATP + D-Ribulose 5-phosphate <=> ADP + D-Ribulose 1,5-bisphosphate (R01523, EC 2.7.1.19). Catalysed by phosphoribulokinase: I2D83_02110.

[Reaction sequence 76 (genes listed for only part of it)]
1. Acetyl-CoA <=> Pyruvate. Reaction R01196 (nifJ), as in the alternative to steps 1-3 of reaction sequence 53. Alternatively: Reaction R10866 (nifJ), as in the alternative to steps 1-3 of reaction sequence 53.
2. Pyruvate <=> Phosphoenolpyruvate. ATP + Pyruvate + H2O <=> AMP + Phosphoenolpyruvate + Orthophosphate (R00199, EC 2.7.9.2). Catalysed by pyruvate, water dikinase: ppsA (I2D83_13115).
3. Phosphoenolpyruvate <=> Oxaloacetate. Orthophosphate + Oxaloacetate <=> H2O + Phosphoenolpyruvate + CO2 (R00345, EC 4.1.1.31). Catalysed by phosphoenolpyruvate carboxylase: ppc (I2D83_21060).
4. Oxaloacetate <=> (S)-Malate. Reaction R00342 (mdh), as in step 10 of reaction sequence 4.
5. (S)-Malate <=> Fumarate. Reaction R01082 (I2D83_17880, fumC), as in step 9 of reaction sequence 4.
6. Fumarate <=> Succinate. Reaction R02164 (sdhA, I2D83_15815, sdhC, sdhD, frdA, I2D83_02600, frdC, frdD), as in step 8 of reaction sequence 4.
7. Succinate <=> Succinyl-CoA. Reaction R00405 (sucD, sucC), as in step 7 of reaction sequence 4.
8. Succinyl-CoA <=> 2-Oxoglutarate. Reaction R01197. No gene is listed for this step.
9. 2-Oxoglutarate <=> Isocitrate. Reaction R00267 (icd), as in step 3 of reaction sequence 4.
10. Isocitrate <=> cis-Aconitate. Reaction R01900 (acnA, acnB), as in step 2 of reaction sequence 4.
11. cis-Aconitate <=> Citrate. Reaction R01325 (acnA, acnB), as in step 2 of reaction sequence 4.
12. Citrate <=> (3S)-Citryl-CoA. Reaction R01322. No gene is listed for this step.
13. (3S)-Citryl-CoA <=> Oxaloacetate + Acetyl-CoA. Reaction R00354. No gene is listed for this step.

[Reaction sequence 77 (genes listed for only part of it)]
1. Glycine <=> L-Serine. 5,10-Methylenetetrahydrofolate + Glycine + H2O <=> Tetrahydrofolate + L-Serine (R00945, EC 2.1.2.1). Catalysed by glycine hydroxymethyltransferase: I2D83_02175, I2D83_06445.
2. L-Serine <=> Hydroxypyruvate. Reaction R00588. No gene is listed for this step.
3. Hydroxypyruvate <=> D-Glycerate. D-Glycerate + NAD+ <=> Hydroxypyruvate + NADH + H+ (R01388, EC 1.1.1.29, 1.1.1.81). Catalysed by glycerate dehydrogenase: I2D83_09160; glyoxylate/hydroxypyruvate/2-ketogluconate reductase: ghrB (I2D83_21620).
4. D-Glycerate <=> 2-Phospho-D-glycerate. D-Glycerate + ATP <=> 2-Phospho-D-glycerate + ADP (R08572, EC 2.7.1.165). Catalysed by glycerate 2-kinase: I2D83_04870.
5. 2-Phospho-D-glycerate <=> Phosphoenolpyruvate. Reaction R00658 (eno), as in step 9 of reaction sequence 12.
6. Phosphoenolpyruvate <=> Oxaloacetate. Reaction R00345 (ppc), as in step 3 of reaction sequence 76.
7. Oxaloacetate <=> (S)-Malate. Reaction R00342 (mdh), as in step 10 of reaction sequence 4.
8. (S)-Malate <=> L-Malyl-CoA. Reaction R01256. No gene is listed for this step.
9. L-Malyl-CoA <=> Glyoxylate. Reaction R00473. No gene is listed for this step.
10. Glyoxylate <=> Glycine. Reaction R00588. No gene is listed for this step.

[Reaction sequence 78 (genes listed for only part of it)]
1. Oxaloacetate + Propanoyl-CoA <=> 2-Methylcitrate. Reaction R00931. No gene is listed for this step.
2. 2-Methylcitrate <=> 2-Methyl-trans-aconitate. Reaction R11263. No gene is listed for this step.
3. 2-Methyl-trans-aconitate <=> (Z)-But-2-ene-1,2,3-tricarboxylate. Reaction R11264. No gene is listed for this step.
4. (Z)-But-2-ene-1,2,3-tricarboxylate <=> (2S,3R)-3-Hydroxybutane-1,2,3-tricarboxylate. (2S,3R)-3-Hydroxybutane-1,2,3-tricarboxylate <=> (Z)-But-2-ene-1,2,3-tricarboxylate + H2O (R04425, EC 4.2.1.99). Catalysed by aconitate hydratase 2 / 2-methylisocitrate dehydratase: acnB; aconitate hydratase A / 2-methylisocitrate dehydratase: acnA.
5. (2S,3R)-3-Hydroxybutane-1,2,3-tricarboxylate <=> Succinate. (2S,3R)-3-Hydroxybutane-1,2,3-tricarboxylate <=> Pyruvate + Succinate (R00409, EC 4.1.3.30). Catalysed by isocitrate/methylisocitrate lyase: aceA.
6. Succinate <=> Fumarate. Reaction R02164 (sdhA, I2D83_15815, sdhC, sdhD, frdA, I2D83_02600, frdC, frdD), as in step 8 of reaction sequence 4.
7. Fumarate <=> (S)-Malate. Reaction R01082 (I2D83_17880, fumC), as in step 9 of reaction sequence 4.
8. (S)-Malate <=> Oxaloacetate. Reaction R00342 (mdh), as in step 10 of reaction sequence 4. Alternatively: Reaction R00361 (mqo), as in step 10 of reaction sequence 4.

[Reaction sequence 79 (genes listed for only part of it)]
1. Ascorbate <=> L-Ascorbate 6-phosphate. Protein N(pi)-phospho-L-histidine + Ascorbate <=> Protein histidine + L-Ascorbate 6-phosphate (R07671, EC 2.7.1.194). Catalysed by ascorbate PTS system EIIA or EIIAB component: I2D83_04075, I2D83_10600; ascorbate PTS system EIIB component: I2D83_04070, I2D83_10615; ascorbate PTS system EIIC component: I2D83_04065, I2D83_10610.
2. L-Ascorbate 6-phosphate <=> 3-Dehydro-L-gulonate 6-phosphate. Reaction R07677. No gene is listed for this step.
3. 3-Dehydro-L-gulonate 6-phosphate <=> L-Xylulose 5-phosphate. 3-Dehydro-L-gulonate 6-phosphate + H+ <=> L-Xylulose 5-phosphate + CO2 (R07125, EC 4.1.1.85). Catalysed by 3-dehydro-L-gulonate-6-phosphate decarboxylase: ulaD (I2D83_03320).
4. L-Xylulose 5-phosphate <=> L-Ribulose 5-phosphate. L-Ribulose 5-phosphate <=> L-Xylulose 5-phosphate (R03244, EC 5.1.3.22). Catalysed by L-ribulose-5-phosphate 3-epimerase: I2D83_03315.
5. L-Ribulose 5-phosphate <=> D-Xylulose 5-phosphate (R05850, EC 5.1.3.4). Catalysed by L-ribulose-5-phosphate 4-epimerase: araD (I2D83_03310), araD (I2D83_12640).

[Reaction sequence 80 (genes listed for only part of it)]
1. AMP <=> IMP. Reaction R00181. No gene is listed for this step.
2. IMP <=> Inosine. IMP + H2O <=> Inosine + Orthophosphate (R01126, EC 3.1.3.5, 3.1.3.-). Catalysed by 5'-nucleotidase / UDP-sugar diphosphatase: I2D83_16550; GMP/IMP 5'-nucleotidase: yrfG (I2D83_01905).
3. From the substrate of step 1: AMP <=> Adenosine. AMP + H2O <=> Adenosine + Orthophosphate (R00183, EC 3.1.3.5). Catalysed by 5'-nucleotidase / UDP-sugar diphosphatase: I2D83_16550.
4. Adenosine <=> Inosine. Adenosine + H2O <=> Inosine + Ammonia (R01560, EC 3.5.4.4). Catalysed by adenosine deaminase: add (I2D83_11050); purine-nucleoside/S-methyl-5'-thioadenosine phosphorylase / adenosine deaminase: pgeF.
5. Inosine <=> Hypoxanthine. Inosine + Orthophosphate <=> Hypoxanthine + alpha-D-Ribose 1-phosphate (R01863, EC 2.4.2.1). Catalysed by purine-nucleoside phosphorylase: deoD (I2D83_18640); purine-nucleoside/S-methyl-5'-thioadenosine phosphorylase / adenosine deaminase: pgeF; purine/pyrimidine-nucleoside phosphorylase: ppnP (I2D83_16975).
6. Hypoxanthine <=> Xanthine. Reaction R01768 or R01769. No gene is listed for this step.
7. Xanthine <=> Urate. Reaction R02103 or R02107. No gene is listed for this step.

[Reaction sequence 81 (genes listed for only part of it)]
1. D-Glucose 1-phosphate <=> CDP-glucose. CTP + D-Glucose 1-phosphate <=> Diphosphate + CDP-glucose (R00956, EC 2.7.7.33). Catalysed by glucose-1-phosphate cytidylyltransferase: rfbF (I2D83_15495).
2. CDP-glucose <=> CDP-4-dehydro-6-deoxy-D-glucose. CDP-glucose <=> CDP-4-dehydro-6-deoxy-D-glucose + H2O (R02426, EC 4.2.1.45). Catalysed by CDP-glucose 4,6-dehydratase: rfbG (I2D83_15490).
3. CDP-4-dehydro-6-deoxy-D-glucose <=> CDP-4-dehydro-3,6-dideoxy-D-glucose. CDP-4-dehydro-3,6-dideoxy-D-glucose + NAD+ + H2O <=> CDP-4-dehydro-6-deoxy-D-glucose + NADH + H+ (R03391, EC 1.17.1.1). Catalysed by CDP-4-dehydro-6-deoxyglucose reductase, E3: I2D83_15500; CDP-4-dehydro-6-deoxyglucose reductase, E1: rfbH (I2D83_15485). Alternatively: CDP-4-dehydro-3,6-dideoxy-D-glucose + NADP+ + H2O <=> CDP-4-dehydro-6-deoxy-D-glucose + NADPH + H+ (R03392, EC 1.17.1.1). Catalysed by CDP-4-dehydro-6-deoxyglucose reductase, E3: I2D83_15500; CDP-4-dehydro-6-deoxyglucose reductase, E1: rfbH.
4. CDP-4-dehydro-3,6-dideoxy-D-glucose <=> CDP-3,6-dideoxy-D-glucose. Reaction R04265. No gene is listed for this step.
5. CDP-3,6-dideoxy-D-glucose <=> CDP-3,6-dideoxy-D-mannose. Reaction R04266. No gene is listed for this step.

[Reaction sequence 82 (genes listed for only part of it)]
1. L-Glutamate <=> 4-Aminobutanoate. Reaction R00261. No gene is listed for this step.
2. 4-Aminobutanoate <=> Succinate semialdehyde. 4-Aminobutanoate + 2-Oxoglutarate <=> Succinate semialdehyde + L-Glutamate (R01648, EC 2.6.1.19). Catalysed by 4-aminobutyrate aminotransferase: I2D83_11935.
3. Succinate semialdehyde <=> Succinate. Succinate semialdehyde + NAD+ + H2O <=> Succinate + NADH + H+ (R00713, EC 1.2.1.16). Catalysed by succinate-semialdehyde dehydrogenase / glutarate-semialdehyde dehydrogenase: I2D83_11930, I2D83_20535. Alternatively: Succinate semialdehyde + NADP+ + H2O <=> Succinate + NADPH + H+ (R00714, EC 1.2.1.16, 1.2.1.79). Catalysed by succinate-semialdehyde dehydrogenase / glutarate-semialdehyde dehydrogenase: I2D83_11930, I2D83_20535.

[Reaction sequence 83 (genes listed for only part of it)]
1. L-Methionine <=> S-Adenosyl-L-methionine. Reaction R00177 (metK), as in step 1 of reaction sequence 8.
2. S-Adenosyl-L-methionine <=> S-Adenosyl-L-homocysteine. S-Adenosyl-L-methionine + DNA cytosine <=> S-Adenosyl-L-homocysteine + 5-Methylcytosine in DNA (R04858, EC 2.1.1.37). Catalysed by DNA (cytosine-5)-methyltransferase 1: I2D83_02965, I2D83_14125.
3. S-Adenosyl-L-homocysteine <=> L-Homocysteine. Reaction R00192. No gene is listed for this step.
4. L-Serine + L-Homocysteine <=> L-Cystathionine. L-Serine + L-Homocysteine <=> L-Cystathionine + H2O (R01290, EC 4.2.1.22). Catalysed by cystathionine beta-synthase: I2D83_01855.

[Reaction sequence 84 (genes listed for only part of it)]
1. Tetrahydrofolate <=> 5,10-Methylenetetrahydrofolate. Reaction R00945 (I2D83_02175, I2D83_06445), as in step 1 of reaction sequence 77.
2. 5,10-Methylenetetrahydrofolate <=> 5,10-Methenyltetrahydrofolate. 5,10-Methylenetetrahydrofolate + NADP+ <=> 5,10-Methenyltetrahydrofolate + NADPH (R01220, EC 1.5.1.5). Catalysed by methylenetetrahydrofolate dehydrogenase (NADP+) / methenyltetrahydrofolate cyclohydrolase: folD (I2D83_06950).
3. 5,10-Methenyltetrahydrofolate <=> 10-Formyltetrahydrofolate. 5,10-Methenyltetrahydrofolate + H2O <=> 10-Formyltetrahydrofolate + H+ (R01655, EC 3.5.4.9). Catalysed by methylenetetrahydrofolate dehydrogenase (NADP+) / methenyltetrahydrofolate cyclohydrolase: folD.
4. 10-Formyltetrahydrofolate <=> Tetrahydrofolate. Reaction R00943. No gene is listed for this step.

[Reaction sequence 85 (genes listed for only part of it)]
1. Pyruvate <=> (R)-2-Methylmalate. Reaction R07399. No gene is listed for this step.
2. (R)-2-Methylmalate <=> 2-Methylmaleate. (R)-2-Methylmalate <=> 2-Methylmaleate + H2O (R03896, EC 4.2.1.35). Catalysed by 3-isopropylmalate/(R)-2-methylmalate dehydratase large subunit: leuC; 3-isopropylmalate/(R)-2-methylmalate dehydratase small subunit: leuD.
3. 2-Methylmaleate <=> D-erythro-3-Methylmalate. 2-Methylmaleate + H2O <=> D-erythro-3-Methylmalate (R03898, EC 4.2.1.35). Catalysed by 3-isopropylmalate/(R)-2-methylmalate dehydratase large subunit: leuC; 3-isopropylmalate/(R)-2-methylmalate dehydratase small subunit: leuD.
4. D-erythro-3-Methylmalate <=> 2-Oxobutanoate. 2-Oxobutanoate + CO2 + NADH + H+ <=> D-erythro-3-Methylmalate + NAD+ (R00994, EC 1.1.1.85). Catalysed by 3-isopropylmalate dehydrogenase: leuB.

[Reaction sequence 86 (genes listed for only part of it)]
1. L-Methionine <=> S-Adenosyl-L-methionine. Reaction R00177 (metK), as in step 1 of reaction sequence 8.
2. S-Adenosyl-L-methionine <=> S-Adenosyl-L-homocysteine. Reaction R10404. No gene is listed for this step.
3. S-Adenosyl-L-homocysteine <=> S-Ribosyl-L-homocysteine. S-Adenosyl-L-homocysteine + H2O <=> S-Ribosyl-L-homocysteine + Adenine (R00194, EC 3.2.2.9). Catalysed by adenosylhomocysteine nucleosidase: mtnN.
4. S-Ribosyl-L-homocysteine <=> L-Homocysteine. S-Ribosyl-L-homocysteine <=> (S)-4,5-Dihydroxypentane-2,3-dione + L-Homocysteine (R01291, EC 4.4.1.21). Catalysed by S-ribosylhomocysteine lyase: luxS (I2D83_05800).
5. L-Homocysteine <=> L-Cystathionine. Reaction R10305. No gene is listed for this step.
6. L-Cystathionine <=> L-Cysteine. Reaction R01001. No gene is listed for this step.

[Reaction sequence 87 (genes listed for only part of it)]
1. Pectin <=> Pectate. Pectin + n H2O <=> n Methanol + Pectate (R02362, EC 3.1.1.11). Catalysed by pectinesterase: I2D83_06430, I2D83_21470.
2. Pectate <=> Digalacturonate. Pectate + H2O <=> Digalacturonate + Pectate (R02360, EC 3.2.1.15). Catalysed by polygalacturonase: I2D83_11420, I2D83_17015.
3. Digalacturonate <=> D-Galacturonate. Reaction R07413. No gene is listed for this step.

[Reaction sequence 88 (genes listed for only part of it)]
1. GMP <=> Guanosine. GMP + H2O <=> Guanosine + Orthophosphate (R01227, EC 3.1.3.5, 3.1.3.-). Catalysed by 5'-nucleotidase / UDP-sugar diphosphatase: I2D83_16550; GMP/IMP 5'-nucleotidase: yrfG.
2. Guanosine <=> Guanine. Guanosine + Orthophosphate <=> Guanine + alpha-D-Ribose 1-phosphate (R02147, EC 2.4.2.1). Catalysed by purine-nucleoside phosphorylase: deoD; purine-nucleoside/S-methyl-5'-thioadenosine phosphorylase / adenosine deaminase: pgeF; purine/pyrimidine-nucleoside phosphorylase: ppnP.
3. Guanine <=> Xanthine. Reaction R01676. No gene is listed for this step.
4. Xanthine <=> Urate. Reaction R02103 or R02107. No gene is listed for this step.

[Reaction sequence 89 (genes listed for only part of it)]
1. Sedoheptulose 7-phosphate <=> D-glycero-alpha-D-manno-Heptose 7-phosphate (R09769, EC 5.3.1.28). Catalysed by D-sedoheptulose 7-phosphate isomerase: lpcA.
2. D-glycero-alpha-D-manno-Heptose 7-phosphate <=> D-glycero-alpha-D-manno-Heptose 1,7-bisphosphate. Reaction R09770. No gene is listed for this step.
3. D-glycero-alpha-D-manno-Heptose 1,7-bisphosphate <=> D-glycero-alpha-D-manno-Heptose 1-phosphate. D-glycero-alpha-D-manno-Heptose 1,7-bisphosphate + H2O <=> D-glycero-alpha-D-manno-Heptose 1-phosphate + Orthophosphate (R09771, EC 3.1.3.83). Catalysed by D-glycero-D-manno-heptose 1,7-bisphosphate phosphatase: gmhB.
4. D-glycero-alpha-D-manno-Heptose 1-phosphate <=> GDP-D-glycero-alpha-D-manno-heptose. Reaction R09772. No gene is listed for this step.

[Further reactions]
- 3-Oxopropanoate <=> 3-Hydroxypropanoate. 3-Hydroxypropanoate + NADP+ <=> 3-Oxopropanoate + NADPH + H+ (R09289, EC 1.1.1.-). Catalysed by 3-hydroxy acid dehydrogenase / malonic semialdehyde reductase: ydfG (I2D83_11120).
- 3-Hydroxypropionyl-CoA <=> Propenoyl-CoA. 3-Hydroxypropionyl-CoA <=> Propenoyl-CoA + H2O (R03045, EC 4.2.1.17). Catalysed by 3-hydroxyacyl-CoA dehydrogenase / enoyl-CoA hydratase / 3-hydroxybutyryl-CoA epimerase: fadJ; 3-hydroxyacyl-CoA dehydrogenase / enoyl-CoA hydratase / 3-hydroxybutyryl-CoA epimerase / enoyl-CoA isomerase: fadB.
- Propenoyl-CoA <=> Propanoyl-CoA. Propanoyl-CoA + NADP+ <=> Propenoyl-CoA + NADPH + H+ (R00919, EC 1.3.1.-). Catalysed by acrylyl-CoA reductase (NADPH): I2D83_20605.
- 2-Hydroxymuconate <=> gamma-Oxalocrotonate (R03966, EC 5.3.2.6). Catalysed by 4-oxalocrotonate tautomerase: pptA (I2D83_11155), I2D83_18090.
- Acetaldehyde <=> Acetyl-CoA. Acetaldehyde + CoA + NAD+ <=> Acetyl-CoA + NADH + H+ (R00228, EC 1.2.1.10). Catalysed by acetaldehyde dehydrogenase / alcohol dehydrogenase: adhE (I2D83_10770).
- 2-Hydroxy-5-methyl-cis,cis-muconate <=> 2-Oxo-5-methyl-cis-muconate (R05389, EC 5.3.2.6). Catalysed by 4-oxalocrotonate tautomerase: pptA, I2D83_18090.
- 3-Oxo-OPC8-CoA <=> OPC6-CoA. OPC6-CoA + Acetyl-CoA <=> CoA + 3-Oxo-OPC8-CoA (R07891, EC 2.3.1.16). Catalysed by acetyl-CoA acyltransferase: fadI, fadA.
- 3-Oxo-OPC6-CoA <=> OPC4-CoA. OPC4-CoA + Acetyl-CoA <=> CoA + 3-Oxo-OPC6-CoA (R07895, EC 2.3.1.16). Catalysed by acetyl-CoA acyltransferase: fadI, fadA.
- 3-Oxo-OPC4-CoA <=> (+)-7-Isojasmonic acid CoA. (+)-7-Isojasmonic acid CoA + Acetyl-CoA <=> CoA + 3-Oxo-OPC4-CoA (R07899, EC 2.3.1.16). Catalysed by acetyl-CoA acyltransferase: fadI, fadA.
- 2-Oxoglutarate <=> L-Glutamate. L-Glutamate + NADP+ + H2O <=> 2-Oxoglutarate + Ammonia + NADPH + H+ (R00248, EC 1.4.1.13, 1.4.1.4). Catalysed by glutamate dehydrogenase (NADP+): gdhA (I2D83_21755); glutamate synthase (NADPH) large chain: gltB (I2D83_20365); glutamate synthase (NADPH) small chain: I2D83_20370.
- trans-Anhydromevalonate 5-phosphate <=> Isopentenyl phosphate. trans-Anhydromevalonate 5-phosphate <=> Isopentenyl phosphate + CO2 (R12895, EC 4.1.1.126). Catalysed by flavin prenyltransferase: I2D83_07455.
- 5-Oxopentanoate <=> Glutarate. 5-Oxopentanoate + NAD+ + H2O <=> Glutarate + NADH + H+ (R02401, EC 1.2.1.20). Catalysed by succinate-semialdehyde dehydrogenase / glutarate-semialdehyde dehydrogenase: I2D83_11930, I2D83_20535.
- L-Lysine <=> D-Lysine (R00460, EC 5.1.1.10). Catalysed by amino-acid racemase: I2D83_16190.
- (R)-2-Hydroxyglutarate <=> 2-Oxoglutarate (R13036, EC 1.1.-.-). Catalysed by (R)-2-hydroxyglutarate dehydrogenase: I2D83_13095.
- 2-Phosphoglycolate <=> Glycolate. 2-Phosphoglycolate + H2O <=> Glycolate + Orthophosphate (R01334, EC 3.1.3.18). Catalysed by phosphoglycolate phosphatase: I2D83_01975, I2D83_04595.
- Hydroxypyruvate <=> D-Glycerate. D-Glycerate + NADP+ <=> Hydroxypyruvate + NADPH + H+ (R01392, EC 1.1.1.79, 1.1.1.81). Catalysed by glyoxylate/hydroxypyruvate/2-ketogluconate reductase: ghrB.
- Uridine <=> alpha-D-Ribose 1-phosphate. Uridine + Orthophosphate <=> Uracil + alpha-D-Ribose 1-phosphate (R01876, EC 2.4.2.2, 2.4.2.3). Catalysed by uridine phosphorylase: udp (I2D83_21070); purine/pyrimidine-nucleoside phosphorylase: ppnP.
- D-Xylulose <=> D-Xylulose 5-phosphate. ATP + D-Xylulose <=> ADP + D-Xylulose 5-phosphate (R01639, EC 2.7.1.17). Catalysed by xylulokinase: xylB (I2D83_21520).
- Cob(II)yrinate a,c diamide <=> Adenosyl cobyrinate a,c diamide. 2 ATP + 2 Cob(II)yrinate a,c diamide + [Reduced NADPH---hemoprotein reductase] <=> 2 Triphosphate + 2 Adenosyl cobyrinate a,c diamide + [Oxidized NADPH---hemoprotein reductase] (R12184, EC 2.5.1.17). Catalysed by cob(I)alamin adenosyltransferase: cobO (I2D83_10925).

The pathway described above: Metabolic pathways - Pectobacterium aroidearum
KEGG pathway pari01100
